Purine metabolism in Escherichia coli str. K-12 substr. MDS42
Subsystem of Path2Models BMID000000142390, a genome-scale metabolic model of Escherichia coli str. K-12 substr. MDS42. It holds 105 reactions and 84 genes.
The model assigns no subsystems; reactions are grouped by the KEGG pathway of their KEGG reaction, so a group may be only a fragment of its pathway. Arrows are two-way because the pipeline did not curate directions.

1. ATP:pyruvate 2-O-phosphotransferase (MNXR4545_i), EC 2.7.1.40
   pyruvate + ATP <-> H(+) + ADP + phosphoenolpyruvate  (intracellular)
   Genes: ECMDS42_1347 or ECMDS42_1531 or ECMDS42_2061 or ECMDS42_1375
   KEGG R00200

2. GTP:pyruvate 2-O-phosphotransferase (MNXR59149_i), EC 2.7.1.40
   H(+) + pyruvate + GTP <-> H(+) + GDP(2-) + phosphoenolpyruvate  (intracellular)
   Genes: ECMDS42_1347 or ECMDS42_1531 or ECMDS42_2061
   KEGG R00430

3. 2'-Deoxyguanosine 5'-diphosphate:oxidized-thioredoxin 2'-oxidoreductase (MNXR55888_i), EC 1.17.4.1
   thioredoxin + GDP(2-) <-> thioredoxin disulfide + H2O + dGDP  (intracellular)
   Genes: ECMDS42_1803 or ECMDS42_1804 or ECMDS42_2179 or ECMDS42_2180
   KEGG R02019

4. ATP:dGMP phosphotransferase (MNXR55214_i), EC 2.7.4.12, 2.7.4.8
   dGDP + ADP <-> ATP + dGMP(2-)  (intracellular)
   Genes: ECMDS42_3082
   KEGG R02090

5. 2'-Deoxyguanosine 5'-monophosphate phosphohydrolase (MNXR3881_i), EC 3.1.3.2, 3.1.3.31, 3.1.3.5, 3.1.3.6, 3.6.1.11
   H2O + dGMP(2-) <-> 2'-deoxyguanosine + phosphate  (intracellular)
   Genes: ECMDS42_0379 or ECMDS42_1862 or ECMDS42_2249 or ECMDS42_3730
   KEGG R01968

6. Deoxyguanosine:orthophosphate ribosyltransferase (MNXR4525_i), EC 2.4.2.1, 2.4.2.4
   guanine + 2-deoxy-alpha-D-ribose 1-phosphate(2-) <-> 2'-deoxyguanosine + phosphate  (intracellular)
   Genes: ECMDS42_3741
   KEGG R01969

7. dGTP triphosphohydrolase (MNXR3905_i), EC 3.1.5.1
   H2O + dGTP(3-) <-> H(+) + triphosphate(4-) + 2'-deoxyguanosine  (intracellular)
   Genes: ECMDS42_0147
   KEGG R01856

8. ATP:deoxyguanosine 5'-phosphotransferase (MNXR1527_i), EC 2.7.1.113, 2.7.1.74
   H(+) + dGMP(2-) + ADP <-> ATP + 2'-deoxyguanosine  (intracellular)
   Genes: ECMDS42_0379 or ECMDS42_1862 or ECMDS42_2249 or ECMDS42_3730
   KEGG R01967

9. 2'-Deoxyguanosine 5'-triphosphate diphosphohydrolase (MNXR3894_i), EC 3.5.4.25, 3.6.1.-, 3.6.1.19, 3.6.1.23, 3.6.1.55, 3.6.1.56
   H2O + dGTP(3-) <-> H(+) + diphosphate(3-) + dGMP(2-)  (intracellular)
   Genes: ECMDS42_2452
   KEGG R01855

10. 5-phosphoribosylamine:diphosphate phospho-alpha-D-ribosyltransferase (glutamate-amidating) (MNXR55597_i), EC 2.4.2.14
   H2O + L-glutamine zwitterion + 5-phosphoribosyl diphosphate <-> diphosphate(3-) + 5-phosphonato-D-ribosylaminium(1-) + L-glutamate  (intracellular)
   Genes: ECMDS42_1883
   KEGG R01072

11. Xanthosine-5'-phosphate:L-glutamine amido-ligase (AMP-forming) (MNXR32727_i), EC 6.3.4.1, 6.3.5.2
   H2O + 5'-xanthylate(2-) + ATP + L-glutamine zwitterion <-> 2 H(+) + diphosphate(3-) + GMP(3-) + AMP + L-glutamate  (intracellular)
   Genes: ECMDS42_2050
   KEGG R01231

12. 5'-Phosphoribosylformylglycinamide:L-glutamine amido-ligase (ADP-forming) (MNXR55855_i), EC 6.3.5.3
   H2O + ATP + L-glutamine zwitterion + N(2)-formyl-N(1)-(5-phospho-D-ribosyl)glycinamide(2-) <-> H(+) + 2-(Formamido)-N1-(5-prime-phosphoribosyl)acetamidine + ADP + L-glutamate + phosphate  (intracellular)
   Genes: ECMDS42_2102
   KEGG R04463

13. 2-(Formamido)-N1-(5-phosphoribosyl)acetamidine cyclo-ligase (ADP-forming) (MNXR55853_i), EC 6.3.3.1
   H(+) + ATP + 2-(Formamido)-N1-(5-prime-phosphoribosyl)acetamidine <-> H(+) + 5-amino-1-(5-phosphonato-D-ribosyl)imidazol-3-ium + ADP + phosphate  (intracellular)
   Genes: ECMDS42_2042
   KEGG R04208

14. 5-amino-1-(5-phospho-D-ribosyl)imidazole:carbon-dioxide ligase (ADP-forming) (MNXR590_i), EC 6.3.4.18
   2 H(+) + 5-carboxylatoamino-1-(5-O-phosphonato-D-ribosyl)imidazole(3-) + ADP + phosphate <-> ATP + 5-amino-1-(5-phosphonato-D-ribosyl)imidazol-3-ium + bicarbonate  (intracellular)
   Genes: ECMDS42_0417
   KEGG R07404

15. inosine-5'-phosphate:NADP+ oxidoreductase (aminating) (MNXR2787_i), EC 1.6.6.8, 1.7.1.7
   2 H(+) + GMP(3-) + NADPH <-> IMP(2-) + NH4(+) + NADP(+)  (intracellular)
   Genes: ECMDS42_0096
   KEGG R01134

16. IMP:L-aspartate ligase (GDP-forming) (MNXR54990_i), EC 6.3.4.4
   H(+) + IMP(2-) + L-aspartate(1-) + GTP <-> 2 H(+) + GDP(2-) + N(6)-(1,2-dicarboxylatoethyl)-AMP(4-) + phosphate  (intracellular)
   Genes: ECMDS42_3619
   KEGG R01135

17. N6-(1,2-dicarboxyethyl)AMP AMP-lyase (fumarate-forming) (MNXR514_i), EC 4.3.2.2
   AMP + fumarate(2-) <-> N(6)-(1,2-dicarboxylatoethyl)-AMP(4-)  (intracellular)
   Genes: ECMDS42_0952
   KEGG R01083

18. ATP:GMP phosphotransferase (MNXR55568_i), EC 2.7.4.8
   H(+) + GMP(3-) + ATP <-> GDP(2-) + ADP  (intracellular)
   Genes: ECMDS42_3082
   KEGG R00332

19. polyribonucleotide:phosphate guanylyltransferase (MNXR59154_i), EC 2.7.7.8
   A 3'-phosphopolynucleotide + phosphate <-> GDP(2-) + A 3'-phosphopolynucleotide  (intracellular)
   Genes: ECMDS42_2631
   KEGG R00439

20. polyribonucleotide:phosphate adenylyltransferase (MNXR59152_i), EC 2.7.7.8
   A 3'-phosphopolynucleotide + phosphate <-> A 3'-phosphopolynucleotide + ADP  (intracellular)
   Genes: ECMDS42_2631
   KEGG R00437

21. ATP:polynucleotide adenylyltransferase (MNXR59150_i), EC 2.7.7.19, 2.7.7.48, 2.7.7.6
   ATP + A 3'-phosphopolynucleotide <-> diphosphate(3-) + A 3'-phosphopolynucleotide  (intracellular)
   Genes: ECMDS42_2757 or ECMDS42_3083 or ECMDS42_3424 or ECMDS42_3425
   KEGG R00435

22. GTP:RNA guanylyltransferase (DNA-directed) (MNXR59156_i), EC 2.7.7.48, 2.7.7.6
   A 3'-phosphopolynucleotide + GTP <-> diphosphate(3-) + A 3'-phosphopolynucleotide  (intracellular)
   Genes: ECMDS42_2757 or ECMDS42_3083 or ECMDS42_3424 or ECMDS42_3425
   KEGG R00441

23. ATP diphosphate-lyase (cyclizing; 3',5'-cyclic-AMP-forming) (MNXR485_i), EC 4.6.1.1
   ATP <-> diphosphate(3-) + 3',5'-cyclic AMP(1-)  (intracellular)
   Genes: ECMDS42_3246
   KEGG R00089

24. Deoxyadenosine 5'-triphosphate:DNA deoxynucleotidyltransferase (DNA-directed) (MNXR14582_i), EC 2.7.7.7
   diphosphate(3-) + DNA <-> dATP + DNA  (intracellular)
   Genes: ECMDS42_0171 or ECMDS42_0203 or ECMDS42_0369 or ECMDS42_0501 or ECMDS42_0920 or ECMDS42_1519 or ECMDS42_3137 or ECMDS42_3301 or ECMDS42_3698 or ECMDS42_3728
   KEGG R00375

25. 2'-Deoxyadenosine 5'-triphosphate:oxydized-thioredoxin 2'-oxidoreductase (MNXR4645_i), EC 1.17.4.2
   thioredoxin + ATP <-> thioredoxin disulfide + H2O + dATP  (intracellular)
   Genes: ECMDS42_3679
   KEGG R02014

26. ATP:dADP phosphotransferase (MNXR55765_i), EC 2.7.4.6
   ATP + dADP <-> dATP + ADP  (intracellular)
   Genes: ECMDS42_2061 or ECMDS42_1347 or ECMDS42_1531
   KEGG R01137

27. dATP:pyruvate 2-O-phosphotransferase (MNXR59224_i), EC 2.7.1.40
   pyruvate + dATP <-> H(+) + dADP + phosphoenolpyruvate  (intracellular)
   Genes: ECMDS42_1347 or ECMDS42_1531 or ECMDS42_2061
   KEGG R01138

28. 2'-Deoxyadenosine 5'-diphosphate:oxidized-thioredoxin 2'-oxidoreductase (MNXR55886_i), EC 1.17.4.1
   thioredoxin + ADP <-> thioredoxin disulfide + H2O + dADP  (intracellular)
   Genes: ECMDS42_1803 or ECMDS42_1804 or ECMDS42_2179 or ECMDS42_2180
   KEGG R02017

29. ATP:dAMP phosphotransferase (MNXR55198_i), EC 2.7.4.11, 2.7.4.3
   dADP + ADP <-> ATP + dAMP  (intracellular)
   Genes: ECMDS42_0373
   KEGG R01547

30. 2'-Deoxyadenosine 5'-monophosphate phosphohydrolase (MNXR3879_i), EC 3.1.3.5
   H2O + dAMP <-> 2'-deoxyadenosine + phosphate  (intracellular)
   Genes: ECMDS42_0379 or ECMDS42_1862 or ECMDS42_2249 or ECMDS42_3730
   KEGG R02088

31. Deoxyadenosine aminohydrolase (MNXR1403_i), EC 3.5.4.17, 3.5.4.4
   H(+) + H2O + 2'-deoxyadenosine <-> NH4(+) + 2'-deoxyinosine  (intracellular)
   Genes: ECMDS42_1293
   KEGG R02556

32. Deoxyinosine:orthophosphate ribosyltransferase (MNXR4527_i), EC 2.4.2.1, 2.4.2.4
   hypoxanthine + 2-deoxy-alpha-D-ribose 1-phosphate(2-) <-> phosphate + 2'-deoxyinosine  (intracellular)
   Genes: ECMDS42_3741
   KEGG R02748

33. Ureidoglycine aminohydrolase (MNXR59879_i), EC 3.5.3.-, 3.5.3.9
   H2O + (S)-2-ureidoglycine <-> NH4(+) + (-)-ureidoglycolate  (intracellular)
   Genes: ECMDS42_0408
   KEGG R05554

34. allantoate amidinohydrolase (decarboxylating) (MNXR56553_i), EC 3.5.3.9
   2 H(+) + H2O + allantoate <-> CO(2) + NH4(+) + (S)-2-ureidoglycine  (intracellular)
   Genes: ECMDS42_0409
   KEGG R02423

35. (S)-ureidoglycolate amidohydrolase (decarboxylating) (MNXR5248_i), EC 3.5.3.19
   2 H(+) + H2O + (-)-ureidoglycolate <-> CO(2) + 2 NH4(+) + glyoxylate  (intracellular)
   Genes: ECMDS42_0398
   KEGG R00469

36. ATP:carbamate phosphotransferase (MNXR1064_i), EC 2.7.2.2
   2 H(+) + carbamoyl phosphate(2-) + ADP <-> CO(2) + NH4(+) + ATP  (intracellular)
   Genes: ECMDS42_0246 or ECMDS42_0416 or ECMDS42_2374
   KEGG R00150

37. Adenosine aminohydrolase (MNXR466_i), EC 3.5.4.4
   H(+) + H2O + adenosine <-> NH4(+) + inosine  (intracellular)
   Genes: ECMDS42_1293
   KEGG R01560

38. ATP:inosine 5'-phosphotransferase (MNXR3111_i), EC 2.7.1.73
   H(+) + IMP(2-) + ADP <-> ATP + inosine  (intracellular)
   Genes: ECMDS42_0376
   KEGG R01131

39. Inosine 5'-monophosphate phosphohydrolase (MNXR3873_i), EC 3.1.3.1, 3.1.3.31, 3.1.3.5
   inosine + phosphate <-> IMP(2-) + H2O  (intracellular)
   Genes: ECMDS42_0379 or ECMDS42_1862 or ECMDS42_2249 or ECMDS42_3730
   KEGG R01126

40. IMP:NAD+ oxidoreductase (MNXR3100_i), EC 1.1.1.205
   H(+) + NADH(2-) + 5'-xanthylate(2-) <-> IMP(2-) + H2O + NAD(+)  (intracellular)
   Genes: ECMDS42_2051
   KEGG R01130

41. IMP:diphosphate phospho-D-ribosyltransferase (MNXR55640_i), EC 2.4.2.8
   hypoxanthine + 5-phosphoribosyl diphosphate <-> diphosphate(3-) + IMP(2-)  (intracellular)
   Genes: ECMDS42_0116
   KEGG R01132

42. Inosine 5'-triphosphate pyrophosphohydrolase (MNXR3904_i), EC 3.6.1.-, 3.6.1.19, 3.6.1.8
   H2O + ITP(3-) <-> H(+) + diphosphate(3-) + IMP(2-)  (intracellular)
   Genes: ECMDS42_2285 or ECMDS42_2452
   KEGG R00720

43. IMP 1,2-hydrolase (decyclizing) (MNXR3099_i), EC 2.1.2.3, 3.5.4.10
   IMP(2-) + H2O <-> 5-formamido-1-(5-phospho-D-ribosyl)imidazole-4-carboxamide(2-)  (intracellular)
   Genes: ECMDS42_3444
   KEGG R01127

44. 10-Formyltetrahydrofolate:5'-phosphoribosyl-5-amino-4-imidazolecarboxamide formyltransferase (MNXR588_i), EC 2.1.2.3
   10-formyltetrahydrofolate(2-) + 5-amino-1-(5-phospho-D-ribosyl)imidazole-4-carboxamide(2-) <-> 5-formamido-1-(5-phospho-D-ribosyl)imidazole-4-carboxamide(2-) + (6S)-5,6,7,8-tetrahydrofolate  (intracellular)
   Genes: ECMDS42_3444 or ECMDS42_1526 or ECMDS42_2043
   KEGG R04560

45. 5-formaminoimidazole-4-carboxamide-1-beta-D-ribofuranosyl 5'-monophosphate synthetase (MNXR589_i), EC 6.3.4.-
   ATP + 5-amino-1-(5-phospho-D-ribosyl)imidazole-4-carboxamide(2-) + formate <-> 5-formamido-1-(5-phospho-D-ribosyl)imidazole-4-carboxamide(2-) + ADP + phosphate  (intracellular)
   Genes: ECMDS42_3444
   KEGG R06975

46. 10-Formyltetrahydrofolate:5'-phosphoribosylglycinamide formyltransferase (MNXR2551_i), EC 2.1.2.2
   H(+) + N(2)-formyl-N(1)-(5-phospho-D-ribosyl)glycinamide(2-) + (6S)-5,6,7,8-tetrahydrofolate <-> 10-formyltetrahydrofolate(2-) + N(1)-(5-phospho-D-ribosyl)glycinamide(1-)  (intracellular)
   Genes: ECMDS42_1526 or ECMDS42_2043 or ECMDS42_3444
   KEGG R04325

47. 5-Phospho-D-ribosylamine:glycine ligase (ADP-forming) (MNXR4421_i), EC 6.3.4.13
   H(+) + N(1)-(5-phospho-D-ribosyl)glycinamide(1-) + ADP + phosphate <-> glycine + ATP + 5-phosphonato-D-ribosylaminium(1-)  (intracellular)
   Genes: ECMDS42_3443
   KEGG R04144

48. 5'-Inosinate phosphoribohydrolase (MNXR56494_i), EC 3.2.2.12
   hypoxanthine + D-ribose 5-phosphate <-> IMP(2-) + H2O  (intracellular)
   Genes: ECMDS42_0116
   KEGG R01128

49. AMP:diphosphate phospho-D-ribosyltransferase (MNXR54984_i), EC 2.4.2.7, 2.4.2.8
   adenine + 5-phosphoribosyl diphosphate <-> diphosphate(3-) + AMP  (intracellular)
   Genes: ECMDS42_0368
   KEGG R00190

50. Xanthosine-5'-phosphate:ammonia ligase (AMP-forming) (MNXR2788_i), EC 6.3.4.1, 6.3.5.2
   2 H(+) + diphosphate(3-) + GMP(3-) + AMP <-> NH4(+) + 5'-xanthylate(2-) + ATP  (intracellular)
   Genes: ECMDS42_2050
   KEGG R01230

51. Adenine aminohydrolase (MNXR473_i), EC 3.5.4.2
   H(+) + adenine + H2O <-> NH4(+) + hypoxanthine  (intracellular)
   Genes: ECMDS42_3100
   KEGG R01244

52. inosine:phosphate alpha-D-ribosyltransferase (MNXR4526_i), EC 2.4.2.1, 2.4.2.15, 2.4.2.44
   hypoxanthine + alpha-D-ribose 1-phosphate(2-) <-> inosine + phosphate  (intracellular)
   Genes: ECMDS42_3741
   KEGG R01863

53. Inosine ribohydrolase (MNXR56144_i), EC 3.2.2.1, 3.2.2.2, 3.2.2.8
   H2O + inosine <-> hypoxanthine + beta-D-ribose  (intracellular)
   Genes: ECMDS42_1731
   KEGG R01770

54. Guanosine ribohydrolase (MNXR56161_i), EC 3.2.2.1, 3.2.2.2, 3.2.2.8
   H2O + guanosine <-> guanine + beta-D-ribose  (intracellular)
   Genes: ECMDS42_1731
   KEGG R01677

55. Adenosine ribohydrolase (MNXR56080_i), EC 3.2.2.1, 3.2.2.7, 3.2.2.8
   H2O + adenosine <-> adenine + beta-D-ribose  (intracellular)
   Genes: ECMDS42_1731 or ECMDS42_3741
   KEGG R01245

56. AMP phosphoribohydrolase (MNXR55044_i), EC 3.2.2.4
   adenine + D-ribose 5-phosphate <-> AMP + H2O  (intracellular)
   Genes: ECMDS42_1610
   KEGG R00182

57. Adenosine:phosphate alpha-D-ribosyltransferase (MNXR4522_i), EC 2.4.2.1, 2.4.2.28
   adenosine + phosphate <-> adenine + alpha-D-ribose 1-phosphate(2-)  (intracellular)
   Genes: ECMDS42_3741 or ECMDS42_1731
   KEGG R01561

58. Deoxyadenosine:orthophosphate ribosyltransferase (MNXR4523_i), EC 2.4.2.1, 2.4.2.4
   adenine + 2-deoxy-alpha-D-ribose 1-phosphate(2-) <-> 2'-deoxyadenosine + phosphate  (intracellular)
   Genes: ECMDS42_3741
   KEGG R02557

59. ATP:deoxyadenosine 5'-phosphotransferase (MNXR1405_i), EC 2.7.1.74, 2.7.1.76
   H(+) + dAMP + ADP <-> ATP + 2'-deoxyadenosine  (intracellular)
   Genes: ECMDS42_0379 or ECMDS42_1862 or ECMDS42_2249 or ECMDS42_3730
   KEGG R02089

60. D-Ribose 1,5-phosphomutase (MNXR55844_i), EC 5.4.2.2, 5.4.2.7
   alpha-D-ribose 1-phosphate(2-) <-> D-ribose 5-phosphate  (intracellular)
   Genes: ECMDS42_3740 or ECMDS42_0544
   KEGG R01057

61. ATP:D-ribose-5-phosphate diphosphotransferase (MNXR55861_i), EC 2.7.6.1
   H(+) + AMP + 5-phosphoribosyl diphosphate <-> ATP + D-ribose 5-phosphate  (intracellular)
   Genes: ECMDS42_0994
   KEGG R01049

62. ADP-ribose ribophosphohydrolase (MNXR54983_i), EC 3.6.1.-, 3.6.1.13, 3.6.1.21, 3.6.1.53
   H2O + ADP-D-ribose <-> 2 H(+) + AMP + D-ribose 5-phosphate  (intracellular)
   Genes: ECMDS42_2509 or ECMDS42_2843
   KEGG R01054

63. Xanthosine:orthophosphate ribosyltransferase (MNXR4528_i), EC 2.4.2.-, 2.4.2.1
   9H-xanthine + alpha-D-ribose 1-phosphate(2-) <-> xanthosine + phosphate  (intracellular)
   Genes: ECMDS42_3741 or ECMDS42_1957
   KEGG R02297

64. Xanthosine 5'-phosphate phosphohydrolase (MNXR3872_i), EC 3.1.3.5
   H2O + 5'-xanthylate(2-) <-> xanthosine + phosphate  (intracellular)
   Genes: ECMDS42_0379 or ECMDS42_1862 or ECMDS42_2249 or ECMDS42_3730
   KEGG R02719

65. guanosine:phosphate alpha-D-ribosyltransferase (MNXR4524_i), EC 2.4.2.1, 2.4.2.15
   guanine + alpha-D-ribose 1-phosphate(2-) <-> guanosine + phosphate  (intracellular)
   Genes: ECMDS42_3741
   KEGG R02147

66. Guanosine 5'-monophosphate phosphohydrolase (MNXR3882_i), EC 3.1.3.1, 3.1.3.2, 3.1.3.25, 3.1.3.31, 3.1.3.5, 3.1.3.6, 3.6.1.11
   guanosine + phosphate <-> GMP(3-) + H2O  (intracellular)
   Genes: ECMDS42_0379 or ECMDS42_1862 or ECMDS42_2249 or ECMDS42_3730
   KEGG R01227

67. ATP:guanosine 5'-phosphotransferase (MNXR2817_i), EC 2.7.1.73
   H(+) + GMP(3-) + ADP <-> ATP + guanosine  (intracellular)
   Genes: ECMDS42_0376
   KEGG R01228

68. GMP:diphosphate 5-phospho-alpha-D-ribosyltransferase (MNXR55611_i), EC 2.4.2.22, 2.4.2.7, 2.4.2.8
   guanine + 5-phosphoribosyl diphosphate <-> diphosphate(3-) + GMP(3-)  (intracellular)
   Genes: ECMDS42_0116 or ECMDS42_0227 or ECMDS42_0368
   KEGG R01229

69. GTP diphosphohydrolase (diphosphate-forming) (MNXR3897_i), EC 3.5.4.25, 3.6.1.19, 3.6.1.55, 3.6.1.8, 3.6.1.9
   H2O + GTP <-> H(+) + diphosphate(3-) + GMP(3-)  (intracellular)
   Genes: ECMDS42_2285 or ECMDS42_2452
   KEGG R00426

70. XMP:pyrophosphate phosphoribosyltransferase (MNXR56050_i), EC 2.4.2.22, 2.4.2.8
   9H-xanthine + 5-phosphoribosyl diphosphate <-> diphosphate(3-) + 5'-xanthylate(2-)  (intracellular)
   Genes: ECMDS42_0116 or ECMDS42_0227
   KEGG R02142

71. Deoxyguanosine 5'-triphosphate:DNA deoxynucleotidyltransferase (DNA-directed) (MNXR14583_i), EC 2.7.7.7
   diphosphate(3-) + DNA <-> dGTP(3-) + DNA  (intracellular)
   Genes: ECMDS42_0171 or ECMDS42_0203 or ECMDS42_0369 or ECMDS42_0501 or ECMDS42_0920 or ECMDS42_1519 or ECMDS42_3137 or ECMDS42_3301 or ECMDS42_3698 or ECMDS42_3728
   KEGG R00376

72. ATP:dGDP phosphotransferase (MNXR55762_i), EC 2.7.4.6
   H(+) + ATP + dGDP <-> dGTP(3-) + ADP  (intracellular)
   Genes: ECMDS42_2061 or ECMDS42_1347 or ECMDS42_1531
   KEGG R01857

73. 2'-Deoxyguanosine 5'-triphosphate:oxydized-thioredoxin 2'-oxidoreductase (MNXR4647_i), EC 1.17.4.2
   thioredoxin + GTP <-> thioredoxin disulfide + H2O + dGTP(3-)  (intracellular)
   Genes: ECMDS42_3679
   KEGG R02020

74. dGTP:pyruvate 2-O-phosphotransferase (MNXR59293_i), EC 2.7.1.40
   pyruvate + dGTP(3-) <-> H(+) + dGDP + phosphoenolpyruvate  (intracellular)
   Genes: ECMDS42_1347 or ECMDS42_1531 or ECMDS42_2061
   KEGG R01858

75. ATP:sulfate adenylyltransferase (MNXR4764_i), EC 2.7.7.4
   H(+) + ATP + sulfate <-> diphosphate(3-) + adenosine 5'-phosphosulfate  (intracellular)
   Genes: ECMDS42_2257
   KEGG R00529

76. ATP:adenylylsulfate 3'-phosphotransferase (MNXR513_i), EC 2.7.1.25
   H(+) + 3'-phosphoadenosine-5'-phosphosulfate + ADP <-> adenosine 5'-phosphosulfate + ATP  (intracellular)
   Genes: ECMDS42_2255 or ECMDS42_3656
   KEGG R00509

77. XTP pyrophosphohydrolase (MNXR3896_i), EC 3.6.1.-, 3.6.1.19
   H(+) + diphosphate(3-) + 5'-xanthylate(2-) <-> XTP(3-) + H2O  (intracellular)
   Genes: ECMDS42_2452
   KEGG R02720

78. ATP diphosphohydrolase (diphosphate-forming) (MNXR3901_i), EC 3.6.1.8, 6.5.1.1, 6.5.1.3
   H2O + ATP <-> H(+) + diphosphate(3-) + AMP  (intracellular)
   Genes: ECMDS42_2285
   KEGG R00087

79. 2'-Deoxyinosine-5'-triphosphate pyrophosphohydrolase (MNXR55792_i), EC 3.6.1.-, 3.6.1.19
   dITP + H2O <-> H(+) + diphosphate(3-) + dIMP  (intracellular)
   Genes: ECMDS42_2452
   KEGG R03531

80. GTP diphosphate-lyase (cyclizing; 3',5'-cyclic-GMP-forming) (MNXR2843_i), EC 4.6.1.1, 4.6.1.2
   diphosphate(3-) + 3',5'-cyclic GMP(1-) <-> GTP  (intracellular)
   Genes: ECMDS42_3246
   KEGG R00434

81. 1-(5'-Phosphoribosyl)-5-amino-4-imidazolecarboxamide:pyrophosphate phosphoribosyltransferase (MNXR54985_i), EC 2.4.2.7
   5-phosphoribosyl diphosphate + 5-amino-4-imidazolecarboxyamide <-> diphosphate(3-) + 5-amino-1-(5-phospho-D-ribosyl)imidazole-4-carboxamide(2-)  (intracellular)
   Genes: ECMDS42_0368
   KEGG R04378

82. 1-(5'-Phosphoribosyl)-5-amino-4-(N-succinocarboxamide)-imidazole AMP-lyase (MNXR515_i), EC 4.3.2.2
   (2S)-2-[5-amino-1-(5-O-phosphonato-beta-D-ribosyl)imidazole-4-carboxamido]succinate <-> 5-amino-1-(5-phospho-D-ribosyl)imidazole-4-carboxamide(2-) + fumarate(2-)  (intracellular)
   Genes: ECMDS42_0952
   KEGG R04559

83. hypoxanthine:NAD+ oxidoreductase (MNXR3054_i), EC 1.1.1.204, 1.17.1.4
   H2O + hypoxanthine + NAD(+) <-> H(+) + NADH(2-) + 9H-xanthine  (intracellular)
   Genes: ECMDS42_2366 or ECMDS42_2367 or ECMDS42_2368
   KEGG R01768

84. (S)-Ureidoglycolate:NAD+ oxidoreductase (MNXR5296_i), EC 1.1.1.154
   H(+) + NADH(2-) + oxalurate <-> (-)-ureidoglycolate + NAD(+)  (intracellular)
   Genes: ECMDS42_0410
   KEGG R02935

85. xanthine:NAD+ oxidoreductase (MNXR5348_i), EC 1.1.1.204, 1.17.1.4
   H(+) + NADH(2-) + 7,9-dihydro-1H-purine-2,6,8(3H)-trione <-> 9H-xanthine + H2O + NAD(+)  (intracellular)
   Genes: ECMDS42_2366 or ECMDS42_2367 or ECMDS42_2368
   KEGG R02103

86. Hypoxanthine:oxygen oxidoreductase (MNXR5351_i), EC 1.17.1.4, 1.17.3.2, 1.2.3.11
   H2O + hypoxanthine + dioxygen <-> 9H-xanthine + hydrogen peroxide  (intracellular)
   Genes: ECMDS42_2366 or ECMDS42_2367 or ECMDS42_2368
   KEGG R01769

87. Xanthine:oxygen oxidoreductase (MNXR5352_i), EC 1.17.3.2
   hydrogen peroxide + 7,9-dihydro-1H-purine-2,6,8(3H)-trione <-> 9H-xanthine + H2O + dioxygen  (intracellular)
   Genes: ECMDS42_2366 or ECMDS42_2367 or ECMDS42_2368
   KEGG R02107

88. (S)-Ureidoglycolate:NADP+ oxidoreductase (MNXR6856_i), EC 1.1.1.154
   H(+) + oxalurate + NADPH <-> (-)-ureidoglycolate + NADP(+)  (intracellular)
   Genes: ECMDS42_0410
   KEGG R02936

89. ATP:GDP phosphotransferase (MNXR55757_i), EC 2.7.4.6, 2.7.4.8
   H(+) + GTP + ADP <-> ATP + GDP(2-)  (intracellular)
   Genes: ECMDS42_2061 or ECMDS42_1347 or ECMDS42_1531
   KEGG R00330

90. 1-(5-Phosphoribosyl)-5-amino-4-carboxyimidazole:L-aspartate ligase (ADP-forming) (MNXR4425_i), EC 6.3.2.6
   H(+) + (2S)-2-[5-amino-1-(5-O-phosphonato-beta-D-ribosyl)imidazole-4-carboxamido]succinate + ADP + phosphate <-> ATP + L-aspartate(1-) + 5-amino-1-(5-phosphonato-D-ribosyl)imidazole-4-carboxylate  (intracellular)
   Genes: ECMDS42_2019
   KEGG R04591

91. 5-carboxyamino-1-(5-phospho-D-ribosyl)imidazole carboxymutase (MNXR591_i), EC 5.4.99.18
   5-amino-1-(5-phosphonato-D-ribosyl)imidazole-4-carboxylate <-> 5-carboxylatoamino-1-(5-O-phosphonato-D-ribosyl)imidazole(3-)  (intracellular)
   Genes: ECMDS42_0418
   KEGG R07405

92. ATP:ADP phosphatransferase (MNXR883_i), EC 2.4.2.12, 2.7.4.6, 3.6.4.10
   ATP + ADP <-> ATP + ADP  (intracellular)
   Genes: ECMDS42_2061 or ECMDS42_1347 or ECMDS42_1531
   KEGG R00124

93. ATP:AMP phosphotransferase (MNXR479_i), EC 2.7.4.3
   AMP + ATP <-> 2 ADP  (intracellular)
   Genes: ECMDS42_0373
   KEGG R00127

94. ATP:IDP phosphotransferase (MNXR55766_i), EC 2.7.4.6
   H(+) + ATP + IDP <-> ITP(3-) + ADP  (intracellular)
   Genes: ECMDS42_2061
   KEGG R00722

95. Allantoin amidohydrolase (MNXR55024_i), EC 3.5.2.5
   H2O + Allantoin <-> H(+) + allantoate  (intracellular)
   Genes: ECMDS42_0405
   KEGG R02424, R02425

96. 5-hydroxyisourate amidohydrolase (MNXR8375_i), EC 3.5.2.17
   H(+) + 5-hydroxy-2-oxo-4-ureido-2,5-dihydro-1H-imidazole-5-carboxylate <-> 5-hydroxyisouric acid + H2O  (intracellular)
   Genes: ECMDS42_1597
   KEGG R06601

97. guanosine 3'-diphosphate 5'-triphosphate 5'-phosphohydrolase (MNXR55609_i), EC 3.6.1.11, 3.6.1.40
   2 H(+) + guanosine 3',5'-bis(diphosphate) + phosphate <-> H(+) + guanosine 3'-diphosphate 5'-triphosphate + H2O  (intracellular)
   Genes: ECMDS42_2045 or ECMDS42_3217
   KEGG R03409

98. ATP:GTP 3'-diphosphotransferase (MNXR55610_i), EC 2.7.6.5
   H(+) + AMP + guanosine 3'-diphosphate 5'-triphosphate <-> ATP + GTP  (intracellular)
   Genes: ECMDS42_2288
   KEGG R00429

99. P1,P4-bis(5'-adenosyl)-tetraphosphate nucleotidebisphosphohydrolase (MNXR734_i), EC 3.6.1.41
   2 H(+) + 2 ADP <-> P(1),P(4)-bis(5'-adenosyl) tetraphosphate(4-) + H2O  (intracellular)
   Genes: ECMDS42_0042
   KEGG R00125

100. 2',3'-Cyclic GMP 3'-nucleotidohydrolase (MNXR37_i), EC 3.1.4.16
   H2O + 2',3'-cyclic GMP <-> H(+) + 3'-GMP  (intracellular)
   Genes: ECMDS42_3655
   KEGG R05135

101. 2',3'-Cyclic AMP 3'-nucleotidohydrolase (MNXR36_i), EC 3.1.4.16
   H2O + 2',3'-cyclic AMP <-> H(+) + 3'-AMP  (intracellular)
   Genes: ECMDS42_3655
   KEGG R03537

102. ATP phosphohydrolase (MNXR892_i), EC 3.6.3.6
   H2O + ATP <-> H(+) + ADP + phosphate  (intracellular)
   Genes: ECMDS42_2285
   KEGG R00086

103. ATP:dIDP phosphotransferase (MNXR55758_i), EC 2.7.4.6
   dIDP + ATP <-> dITP + ADP  (intracellular)
   Genes: ECMDS42_2061
   KEGG R03530

104. ATP:adenosine 5'-phosphotransferase (MNXR486_i), EC 2.7.1.20, 2.7.1.74
   H(+) + AMP + ADP <-> adenosine + ATP  (intracellular)
   Genes: ECMDS42_0379 or ECMDS42_1862 or ECMDS42_2249 or ECMDS42_3730
   KEGG R00185

105. Adenosine 5'-monophosphate phosphohydrolase (MNXR3880_i), EC 3.1.3.1, 3.1.3.2, 3.1.3.31, 3.1.3.5, 3.1.3.6, 3.6.1.11, 3.6.1.5, 3.6.1.9
   adenosine + phosphate <-> AMP + H2O  (intracellular)
   Genes: ECMDS42_0379 or ECMDS42_1862 or ECMDS42_2249 or ECMDS42_3730
   KEGG R00183